Tryptophan metabolism in an organism or community that the file does not name
Subsystem of SRR9274745.asm1 (Gibbons-Lab/2021_microbiome_course_data), a genome-scale metabolic model of an organism or community that the file does not name. It holds 3 reactions and 5 genes.
The model file names no subsystems; reactions are grouped by the subsystem or pathway that their identifiers have in BiGG, VMH, KEGG or MetaCyc, so a group may be only a fragment of its pathway.

1. Aldehyde dehydrogenase (indole-3-acetaldehyde, NAD) (ALDD20x), EC 1.2.1.3
   H2O + Indole 3 acetaldehyde + NAD+ -> 2 H+ + Indole 3 acetate + NADH  (cytosol)
   Genes: k141_66_131
   Rhea 30867, 30868; KEGG R02678; MetaNetX MNXR95744

2. ODH2E
   2 Oxoadipate + CoA + NAD+ -> CO2 + Glutaryl-CoA mitochondria + NADH  (cytosol)

3. Tryptophan transaminase (TRPTA), EC 2.6.1.27
   2-Oxoglutarate + L-Tryptophan <-> L-Glutamate + Indolepyruvate  (cytosol)
   Genes: k141_20_20 or k141_57_5 or k141_66_150 or k141_67_21
   Rhea 14093, 14094; KEGG R00684; MetaNetX MNXR104947

Genes: k141_66_131, k141_20_20, k141_57_5, k141_66_150, k141_67_21